Lipopolysaccharide biosynthesis in Acinetobacter baumannii UMB003
Subsystem of AGORA2 Acinetobacter baumannii UMB003, a genome-scale metabolic model of Acinetobacter baumannii UMB003, version 2.01. It holds 30 reactions and 11 genes.

- D-Arabinose 5-phosphate + H2O + Phosphoenolpyruvate <=> 3-Deoxy-D-manno-octulosonate 8-phosphate + phosphate in the cytosol. 3-deoxy-D-manno-octulosonic-acid 8-phosphate synthease, reversible (EC 2.5.1.55), encoded by Acinetobacter_baumannii_UMB003__.RAST.CDS.1126.
- H2O + 3-Deoxy-D-manno-octulosonate 8-phosphate => 3-Deoxy-D-manno-2-octulosonate + phosphate in the cytosol. 3-deoxy-manno-octulosonate-8-phosphatase (EC 3.1.3.45), encoded by Acinetobacter_baumannii_UMB003__.RAST.CDS.2059.
- CTP + 3-Deoxy-D-manno-2-octulosonate => CMP-3-deoxy-D-manno-octulosonate + Diphosphate in the cytosol. 3-deoxy-manno-octulosonate cytidylyltransferase (EC 2.7.7.38), encoded by Acinetobacter_baumannii_UMB003__.RAST.CDS.2551.
- CMP-3-deoxy-D-manno-octulosonate + KDO-lipid IV(A) <=> CMP + H+ + KDO(2)-lipid IV(A) in the cytosol. 3-deoxy-D-manno-octulosonic acid transferase (EC 2.4.99.13), no gene assigned.
- Dodecanoyl-ACP (n-C12:0ACP) + KDO(2)-lipid IV(A) => acyl carrier protein + KDO(2)-lipid IV(A) with laurate in the cytosol. Endotoxin Synthesis (lauroyl transferase) (EC 2.3.1.-), encoded by Acinetobacter_baumannii_UMB003__.RAST.CDS.2838 or Acinetobacter_baumannii_UMB003__.RAST.CDS.3202 or Acinetobacter_baumannii_UMB003__.RAST.CDS.2078.
- KDO(2)-lipid IV(A) with laurate + Myristoyl-ACP (n-C14:0ACP) => acyl carrier protein + KDO(2)-lipid (A) in the cytosol. Endotoxin Synthesis (myristoyl transferase) (EC 2.3.1.-), no gene assigned.
- ADP-L-glycero-D-manno-heptose + KDO(2)-lipid (A) => ADP + H+ + heptosyl-kdo2-lipidA in the cytosol. heptosyltransferase I (LPS core synthesis) (EC 2.4.1.-), no gene assigned.
- ADP-L-glycero-D-manno-heptose + heptosyl-kdo2-lipidA => ADP + H+ + heptosyl-heptosyl-kdo2-lipidA in the cytosol. heptosyltransferase II (LPS core synthesis) (EC 2.4.1.-), no gene assigned.
- ATP + heptosyl-heptosyl-kdo2-lipidA => ADP + H+ + phospho-heptosyl-heptosyl-kdo2-lipidA in the cytosol. LPS heptose kinase I (LPS core synthesis) (EC 2.7.1.166), no gene assigned.
- ADP-L-glycero-D-manno-heptose + phospho-heptosyl-heptosyl-kdo2-lipidA => ADP + H+ + heptosyl-phospho-heptosyl-heptosyl-kdo2-lipidA in the cytosol. heptosyltransferase III (LPS core synthesis) (EC 2.4.1.-), no gene assigned.
- ATP + heptosyl-phospho-heptosyl-heptosyl-kdo2-lipidA => ADP + H+ + phospho-heptosyl-phospho-heptosyl-heptosyl-kdo2-lipidA in the cytosol. LPS heptose kinase II (LPS core synthesis) (EC 2.7.1.167), no gene assigned.
- CMP-3-deoxy-D-manno-octulosonate + phospho-heptosyl-phospho-heptosyl-heptosyl-kdo2-lipidA => CMP + H+ + kdo-phospho-heptosyl-phospho-heptosyl-heptosyl-kdo2-lipidA in the cytosol. 3-deoxy-D-manno-octulosonic acid transferase III (LPS core biosynthesis) (EC 2.4.99.12), no gene assigned.
- dTDP-L-rhamnose + kdo-phospho-heptosyl-phospho-heptosyl-heptosyl-kdo2-lipidA => dTDP + H+ + inner core oligosaccharide lipid A (E coli) in the cytosol. rhamnosyltransferase I (LPS core biosynthesis) (EC 2.4.1.-), no gene assigned.
- inner core oligosaccharide lipid A (E coli) + UDPglucose => glucosyl-inner core oligosaccharide lipid A + H+ + UDP in the cytosol. glucosyltransferase I (LPS core synthesis) (EC 2.4.1.-), no gene assigned.
- glucosyl-inner core oligosaccharide lipid A + UDPglucose => galactosyl-glucosyl-inner core oligosaccharide lipid A + H+ + UDP in the cytosol. galactosyltransferase I (LPS core synthesis) (EC 2.4.1.-), no gene assigned.
- galactosyl-glucosyl-inner core oligosaccharide lipid A + UDPglucose => glucosyl-galactosyl-glucosyl-inner core oligosaccharide lipid A + H+ + UDP in the cytosol. glucosyltransferase II (LPS core synthesis) (EC 2.4.1.-), no gene assigned.
- glucosyl-galactosyl-glucosyl-inner core oligosaccharide lipid A + UDPglucose => glucosyl-glucosyl-galactosyl-glucosyl-inner core oligosaccharide lipid A + H+ + UDP in the cytosol. glucosyltransferase III (LPS core synthesis) (EC 2.4.1.-), no gene assigned.
- ADP-L-glycero-D-manno-heptose + glucosyl-glucosyl-galactosyl-glucosyl-inner core oligosaccharide lipid A => ADP + core oligosaccharide lipid A + H+ in the cytosol. heptosyltransferase IV (LPS core synthesis) (EC 2.4.1.56), no gene assigned.
- CMP-3-deoxy-D-manno-octulosonate + 2,3,23-Tetrakis(beta-hydroxymyristoyl)-D-glucosaminyl-1,6-beta-D-glucosamine 1,4-bisphosphate => CMP + H+ + KDO-lipid IV(A) in the cytosol. 3-deoxy-D-manno-octulosonic acid transferase (EC 2.4.99.12), no gene assigned.
- Sedoheptulose 7-phosphate <=> D-Glycero-D-manno-heptose 7-phosphate in the cytosol. sedoheptulose 7-phosphate isomerase (reversible) (EC 5.3.1.-), no gene assigned.
- ATP + D-Glycero-D-manno-heptose 7-phosphate => ADP + D-Glycero-D-manno-heptose 1,7-bisphosphate + H+ in the cytosol. D-glycero-D-manno-heptose 7-phosphate kinase (EC 2.7.1.167, 2.7.7.70), no gene assigned.
- D-Glycero-D-manno-heptose 1,7-bisphosphate + H2O => D-Glycero-D-manno-heptose 1-phosphate + phosphate in the cytosol. D-glycero-D-manno-heptose 1,7-bisphosphate phosphatase (EC 3.1.3.82, 3.1.3.83), no gene assigned.
- ATP + D-Glycero-D-manno-heptose 1-phosphate + H+ => ADP-D-glycero-D-manno-heptose + Diphosphate in the cytosol. D-glycero-D-manno-hepose 1-phosphate adenyltransferase (EC 2.7.1.167, 2.7.7.70), no gene assigned.
- ADP-D-glycero-D-manno-heptose => ADP-L-glycero-D-manno-heptose in the cytosol. ADP-D-glycero-D-manno-heptose epimerase (EC 5.1.3.20), no gene assigned.
- dTDP-4-dehydro-6-deoxy-L-mannose(2-) + H+ + NADPH <=> dTDP-L-rhamnose + NADP+ in the cytosol. dTDP-4-dehydrorhamnose reductase, reversible (EC 1.1.1.133), no gene assigned.
- H2O + UDP-3-O-(3-hydroxytetradecanoyl)-N-acetylglucosamine => Acetate + UDP-3-O-(3-hydroxytetradecanoyl)-D-glucosamine in the cytosol. UDP-3-O-acetylglucosamine deacetylase (EC 3.5.1.108), encoded by Acinetobacter_baumannii_UMB003__.RAST.CDS.3585.
- (R)-3-Hydroxytetradecanoyl-[acyl-carrier protein] + UDP-3-O-(3-hydroxytetradecanoyl)-D-glucosamine => acyl carrier protein + H+ + UDP-2,3-bis(3-hydroxytetradecanoyl)glucosamine in the cytosol. UDP-3-O-(3-hydroxymyristoyl)glucosamine acyltransferase (EC 2.3.1.191), encoded by Acinetobacter_baumannii_UMB003__.RAST.CDS.1501.
- 2,3-Bis(3-hydroxytetradecanoyl)-beta-D-glucosaminyl 1-phosphate + UDP-2,3-bis(3-hydroxytetradecanoyl)glucosamine => H+ + Lipid A Disaccharide + UDP in the cytosol. Lipid A disaccaride synthase (EC 2.4.1.182), encoded by Acinetobacter_baumannii_UMB003__.RAST.CDS.1002.
- ATP + Lipid A Disaccharide => ADP + H+ + 2,3,23-Tetrakis(beta-hydroxymyristoyl)-D-glucosaminyl-1,6-beta-D-glucosamine 1,4-bisphosphate in the cytosol. Tetraacyldisaccharide 4kinase (EC 2.7.1.130), encoded by Acinetobacter_baumannii_UMB003__.RAST.CDS.2552.
- H2O + UDP-2,3-bis(3-hydroxytetradecanoyl)glucosamine => 2 H+ + 2,3-Bis(3-hydroxytetradecanoyl)-beta-D-glucosaminyl 1-phosphate + UMP in the cytosol. UDP-sugar hydrolase (EC 3.6.1.45), encoded by Acinetobacter_baumannii_UMB003__.RAST.CDS.3801.